MAG9 (Sahak212/metabolic_models): 2,4,5-trichlorophenoxyacetate degradation
Organism: an organism or community that the file does not name
3 reactions and 1 gene.

- H+ + NADH + Maleylacetate => NAD + 3-Oxoadipate in the cytosol. 3-oxoadipate:NAD+ oxidoreductase (EC 1.3.1.32), encoded by contig_201_pilon_pilon_922838_921429.
- H+ + NADPH + Maleylacetate => NADP + 3-Oxoadipate in the cytosol. 3-oxoadipate:NADP+ oxidoreductase (EC 1.3.1.32), encoded by contig_201_pilon_pilon_922838_921429.
- H+ + NADH + 5-Methylmaleylacetate => NAD + 2-Methyl-3-oxoadipate in the cytosol. maleylacetate reductase (EC 1.3.1.32), encoded by contig_201_pilon_pilon_922838_921429.